A KEGG organism pathway
Organism: Undibacterium sp. YM2 (Prokaryotes > Bacteria > Betaproteobacteria > Undibacterium)
The steps and any description are KEGG's general ones. This genome's genes are matched to them by orthology.
Only part of this genome's gene assignments is listed here.

[Reactions]
L-Tyrosine <=> 3-(4-Hydroxyphenyl)pyruvate. L-Tyrosine + 2-Oxoglutarate <=> 3-(4-Hydroxyphenyl)pyruvate + L-Glutamate (R00734, EC 2.6.1.9). Catalysed by histidinol-phosphate aminotransferase: hisC1 (UNDYM_4928), hisC1 (UNDYM_5595).
Homogentisate => 4-Maleylacetoacetate. Homogentisate + Oxygen <=> 4-Maleylacetoacetate (R02519, EC 1.13.11.5). Catalysed by homogentisate 1,2-dioxygenase: hmgA (UNDYM_0265).
4-Fumarylacetoacetate => Acetoacetate + Fumarate. Acetoacetate + Fumarate <=> 4-Fumarylacetoacetate + H2O (R01364, EC 3.7.1.2). Catalysed by fumarylacetoacetase: fahA (UNDYM_0266).
5-Carboxymethyl-2-hydroxymuconate <=> 5-Carboxy-2-oxohept-3-enedioate (R04379, EC 5.3.3.10). Catalysed by 5-carboxymethyl-2-hydroxymuconate isomerase: hpcD (UNDYM_1155).
Succinate semialdehyde => Succinate. Succinate semialdehyde + NAD+ + H2O <=> Succinate + NADH + H+ (R00713, EC 1.2.1.16). Catalysed by succinate-semialdehyde dehydrogenase / glutarate-semialdehyde dehydrogenase: gabD (UNDYM_0883).
Succinate semialdehyde => Succinate. Succinate semialdehyde + NADP+ + H2O <=> Succinate + NADPH + H+ (R00714, EC 1.2.1.16, 1.2.1.79). Catalysed by succinate-semialdehyde dehydrogenase / glutarate-semialdehyde dehydrogenase: gabD.
3,4-Dihydroxyphenylethyleneglycol <=> 3,4-Dihydroxymandelaldehyde. 3,4-Dihydroxyphenylethyleneglycol + NAD+ <=> 3,4-Dihydroxymandelaldehyde + NADH + H+ (R04880, EC 1.1.1.1). Catalysed by S-(hydroxymethyl)glutathione dehydrogenase / alcohol dehydrogenase: adhI (UNDYM_0351).

This pathway is Tyrosine metabolism - Undibacterium sp. YM2.
KEGG pathway uny00350
Class: Metabolism > Amino acid metabolism
